One subsystem of AGORA2 Salmonella enterica subsp enterica serovar 4512i str CVM23701, a genome-scale metabolic model of Salmonella enterica subsp enterica serovar 4512i str CVM23701, version 2.01: 39 reactions and 70 genes.

1. 6-phospho-beta-glucosidase, EC 3.2.1.86
   H2O + Salicin 6-phosphate -> 2-(Hydroxymethyl)phenol + D-Glucose 6-phosphate  (cytosol)
   Genes: WP_001230141.1 or WP_000078785.1 or SE451236_RS21535 or WP_001270489.1

2. alpha-D-Glucose 6-phosphate ketol-isomerase, EC 5.3.1.9
   D-Glucose 6-phosphate <-> beta-D-glucose 6-phosphate  (cytosol)
   Genes: WP_000790037.1 or SE451236_RS04130

3. beta-D-Glucose 6-phosphate ketol-isomerase, EC 5.3.1.9
   beta-D-glucose 6-phosphate <-> D-Fructose 6-phosphate  (cytosol)
   Genes: SE451236_RS04130 or WP_000790037.1

4. Phosphofructokinase, EC 2.7.1.11
   ATP + D-Fructose 6-phosphate -> ADP + D-Fructose 1,6-bisphosphate + H+  (cytosol)
   Genes: SE451236_RS12655 or SE451236_RS00575

5. Fructose-Bisphosphate Aldolase, EC 4.1.2.13
   D-Fructose 1,6-bisphosphate <-> Dihydroxyacetone phosphate + Glyceraldehyde 3-phosphate  (cytosol)
   Genes: SE451236_RS21625 or SE451236_RS17065

6. Triose-Phosphate Isomerase, EC 5.3.1.1
   Dihydroxyacetone phosphate <-> Glyceraldehyde 3-phosphate  (cytosol)
   Genes: SE451236_RS05220 or SE451236_RS00485

7. Glyceraldehyde-3-Phosphate Dehydrogenase, EC 1.2.1.12, 1.2.1.59
   Glyceraldehyde 3-phosphate + NAD+ + phosphate <-> 3-Phospho-D-glyceroyl phosphate + H+ + NADH  (cytosol)
   Genes: SE451236_RS12470

8. Acylphosphatase, EC 3.6.1.7
   3-Phospho-D-glyceroyl phosphate + H2O -> 3-Phospho-D-glycerate + H+ + phosphate  (cytosol)
   Genes: SE451236_RS11380

9. Phosphoglycerate Kinase, EC 2.7.2.3
   3-Phospho-D-glycerate + ATP <-> 3-Phospho-D-glyceroyl phosphate + ADP  (cytosol)
   Genes: SE451236_RS21630 or WP_000111274.1

10. Diphosphoglyceromutase, EC 5.4.2.4
   3-Phospho-D-glyceroyl phosphate <-> 2,3-bisphosphonato-D-glycerate(5-) + H+  (cytosol)
   Genes: SE451236_RS16775 or SE451236_RS16880 or WP_001103643.1

11. D-Glyceraldehyde-3-phosphate:NADP+ oxidoreductase(phosphorylating), EC 1.2.1.13, 1.2.1.59
   Glyceraldehyde 3-phosphate + NADP+ + phosphate <-> 3-Phospho-D-glyceroyl phosphate + H+ + NADPH  (cytosol)
   Genes: SE451236_RS13645 or SE451236_RS05650

12. Phosphoglycerate Mutase, EC 5.4.2.1, 5.4.2.11, 5.4.2.12
   D-Glycerate 2-phosphate <-> 3-Phospho-D-glycerate  (cytosol)
   Genes: (SE451236_RS09970 or SE451236_RS05980) or (SE451236_RS02365 or WP_000116576.1)

13. Fructose-Bisphosphatase, EC 3.1.3.11
   D-Fructose 1,6-bisphosphate + H2O -> D-Fructose 6-phosphate + phosphate  (cytosol)
   Genes: SE451236_RS00465 or SE451236_RS05120 or SE451236_RS16730

14. Glucose-6-Phosphate Isomerase, EC 5.3.1.9
   D-Glucose 6-phosphate <-> D-Fructose 6-phosphate  (cytosol)
   Genes: SE451236_RS04130 or WP_000790037.1

15. Phosphoglucomutase, EC 5.4.2.2, 5.4.2.5, 5.4.2.8
   D-Glucose 1-phosphate <-> D-Glucose 6-phosphate  (cytosol)
   Genes: SE451236_RS09585

16. Salicin 6 phosphate glucohydrolase, EC 3.2.1.86
   H2O + Salicin 6-phosphate -> 2-(Hydroxymethyl)phenol + beta-D-glucose 6-phosphate  (cytosol)
   Genes: (WP_001270489.1 or SE451236_RS21535 or WP_001230141.1 or WP_000078785.1) or (WP_001270489.1 or SE451236_RS21535 or WP_000078785.1 or WP_001230141.1)

17. Arbutin 6-phosphate glucohydrolase, EC 3.2.1.86
   Arbutin 6-phosphate + H2O -> D-Glucose 6-phosphate + Hydroquinone  (cytosol)
   Genes: SE451236_RS21535 or WP_001230141.1 or WP_000078785.1 or WP_001270489.1

18. Arbutin 6-phosphate glucohydrolase, EC 3.2.1.86
   Arbutin 6-phosphate + H2O -> beta-D-glucose 6-phosphate + Hydroquinone  (cytosol)
   Genes: (SE451236_RS21535 or WP_000078785.1 or WP_001230141.1 or WP_001270489.1) or (WP_001230141.1 or WP_000078785.1 or SE451236_RS21535 or WP_001270489.1)

19. alcohol dehydrogenase (ethanol), EC 1.1.1.1, 1.1.1.71
   Ethanol + NAD+ <-> Acetaldehyde + H+ + NADH  (cytosol)
   Genes: (SE451236_RS05470 or SE451236_RS14805 or WP_001058724.1 or SE451236_RS13870 or WP_000864924.1 or WP_000152563.1) or (SE451236_RS13870 or WP_000864924.1 or WP_000152563.1 or SE451236_RS05470 or SE451236_RS14805 or WP_001058724.1)

20. Aldehyde Dehydrogenase (Acetaldehyde, NAD), EC 1.2.1.3, 1.2.1.5
   Acetaldehyde + H2O + NAD+ -> Acetate + 2 H+ + NADH  (cytosol)
   Genes: WP_000183985.1 or WP_001097680.1 or SE451236_RS21935 or WP_000153505.1

21. Acetyl Coenzyme A Synthetase, EC 6.2.1.1
   Acetate + ATP + CoA -> Acetyl-CoA + AMP + Diphosphate  (cytosol)
   Genes: WP_000083882.1 or SE451236_RS04400

22. pyruvate dehydrogenase (dihydrolipoamide) reversible, EC 2.3.1.12
   S-Acetyldihydrolipoamide + CoA <-> Acetyl-CoA + dihydrolipoamide  (cytosol)
   Genes: SE451236_RS06835

23. pyruvate dehydrogenase (dihydrolipoamide dehydrogenase), EC 1.8.1.4
   dihydrolipoamide + NAD+ -> H+ + lipoamide + NADH  (cytosol)
   Genes: SE451236_RS08910 or WP_000972957.1

24. Thiamin diphosphate carboxylase
   Acetaldehyde + Thiamine diphosphate <-> Hydroxy ethyl Thiamin diphosphate  (cytosol)
   Genes: SE451236_RS18405 or SE451236_RS18405

25. aldehyde dehydrogenase D glyceraldehyde NAD
   D-Glyceraldehyde + H2O + NAD+ -> D-glycerate + 2 H+ + NADH  (cytosol)
   Genes: WP_001097680.1 or WP_000183985.1 or WP_000153505.1 or SE451236_RS21935

26. 6-phospho-beta-glucosidase, EC 3.2.1.86
   6-Phospho-beta-D-glucosyl-(1,4)-D-glucose + H2O -> D-Glucose 6-phosphate + D-glucose  (cytosol)
   Genes: (WP_000078785.1 or WP_001230141.1 or SE451236_RS21535 or WP_001270489.1) or (WP_000078785.1 or WP_001230141.1 or SE451236_RS21535 or WP_001270489.1)

27. aldose 1-epimerase (glucose), reversible, EC 5.1.3.3
   beta D-glucose <-> D-glucose  (cytosol)
   Genes: (WP_001675468.1 or SE451236_RS09975) or SE451236_RS09990

28. Hexokinase (D-Glucose:ATP), EC 2.7.1.1, 2.7.1.2
   ATP + D-glucose -> ADP + D-Glucose 6-phosphate + H+  (cytosol)
   Genes: SE451236_RS18395 or WP_000170380.1

29. Enolase, EC 4.2.1.11
   D-Glycerate 2-phosphate <-> H2O + Phosphoenolpyruvate  (cytosol)
   Genes: (WP_000036734.1 or SE451236_RS21025) or (SE451236_RS17895 or WP_001255561.1)

30. Pyruvate Kinase, EC 2.7.1.40
   ADP + H+ + Phosphoenolpyruvate -> ATP + Pyruvate  (cytosol)
   Genes: SE451236_RS12910 or SE451236_RS15515

31. L-Lactate Dehydrogenase, EC 1.1.1.27
   L-lactate + NAD+ <-> H+ + NADH + Pyruvate  (cytosol)
   Genes: SE451236_RS02415 or SE451236_RS02415

32. phosphoenolpyruvate synthase, EC 2.7.9.2
   ATP + H2O + Pyruvate -> AMP + 2 H+ + Phosphoenolpyruvate + phosphate  (cytosol)
   Genes: SE451236_RS12770 or WP_000069340.1

33. fructose-1-phosphate kinase, EC 2.7.1.56
   ATP + D-Fructose 1-phosphate -> ADP + D-Fructose 1,6-bisphosphate + H+  (cytosol)
   Genes: ((WP_000091249.1 or WP_001520582.1 or SE451236_RS17385) and unknown gene) or (SE451236_RS09980 or WP_001049367.1)

34. Glucose-1-phosphatase, irreversible
   D-Glucose 1-phosphate + H2O -> D-glucose + phosphate  (cytosol)
   Genes: WP_000965695.1 or SE451236_RS11550

35. glucose-1-phosphate adenylyltransferase, EC 2.7.7.27
   ATP + D-Glucose 1-phosphate + H+ -> ADP alpha-D-glucoside(2-) + Diphosphate  (cytosol)
   Genes: unknown gene and (WP_000253995.1 or SE451236_RS03215)

36. ATPD-glucose 6-phosphotransferase, EC 2.7.1.1
   ATP + beta D-glucose -> ADP + beta-D-glucose 6-phosphate + H+  (cytosol)
   Genes: WP_000170380.1 or SE451236_RS18395

37. 3-Phospho-D-erythronate hydro-lyase
   3-Phospho-D-erythronate <-> H2O + Phosphoenol-4-deoxy-3-tetrulosonate  (cytosol)
   Genes: SE451236_RS17895 or WP_001255561.1

38. Phosphoenolpyruvate Carboxykinase (GTP), EC 4.1.1.32
   GTP + Oxaloacetate -> CO2 + GDP + Phosphoenolpyruvate  (cytosol)
   Genes: SE451236_RS02235 or WP_001541625.1

39. Phosphofructokinase, EC 2.7.1.11
   ATP + D-Tagatose 6-phosphate -> ADP + H+ + D-Tagatose 1,6-biphosphate  (cytosol)
   Genes: (unknown gene and (SE451236_RS17385 or WP_001520582.1 or WP_000091249.1)) or SE451236_RS00575 or (WP_001049367.1 or SE451236_RS09980)

Subsystem: Glycolysis/gluconeogenesis